Alternate Carbon and Nitrogen source, Amines and Polyamines Metabolism in an organism or community that the file does not name
Subsystem of SRR9275404.asm1 (Gibbons-Lab/2021_microbiome_course_data), a genome-scale metabolic model of an organism or community that the file does not name. It holds 7 reactions and 2 genes.
The model file names no subsystems; reactions are grouped by the subsystem or pathway that their identifiers have in BiGG, VMH, KEGG or MetaCyc, so a group may be only a fragment of its pathway.

- Betaine aldehyde + H2O + NADP+ -> Glycine betaine + 2 H+ + NADPH in the cytosol. Betaine-aldehyde dehydrogenase (EC 1.2.1.8), encoded by k141_72_115. Rhea 30067, 30068; KEGG R02566; MetaNetX MNXR96238.
- Choline sulfate + H2O -> Choline + H+ + Sulfate in the cytosol. CHOLINE-SULFATASE-RXN (EC 3.1.6.6), encoded by k141_72_99. Rhea 20820, 20821; KEGG R01028; MetaNetX MNXR96704.
- L-Carnitine + NAD+ -> 3 dehydrocarnitine + H+ + NADH in the cytosol. Carnitine 3 dehydrogenase, no gene assigned.
- 3 dehydrocarnitine + Succinyl-CoA -> 3 dehydrocarnitine coenzyme A + Succinate in the cytosol. 3 oxoacid CoA transferase  Succinyl CoA dehydrocarnitine, no gene assigned.
- CoA + 3 dehydrocarnitine coenzyme A <-> Acetyl-CoA + Glycine betaine coenzyme A in the cytosol. Glycine betaine CoA C acetyltransferase, no gene assigned.
- Glycine betaine coenzyme A + H2O -> CoA + Glycine betaine + H+ in the cytosol. Glycine betaine CoA thioesterase, no gene assigned.
- Gamma-glutamyl-gamma-butyraldehyde + H2O + NAD+ <-> Gamma-glutamyl-gamma aminobutyric acid + 2 H+ + NADH in the cytosol. Gamma glutamyl gamma aminobutyric acid dehydrogenase, no gene assigned.

Genes: k141_72_115, k141_72_99